Inorganic Ion Transport and Metabolism in Pantoea dispersa
Subsystem of Pantoea.dispersa_13_model (LanCong07/maize), a genome-scale metabolic model of Pantoea dispersa. It holds 11 reactions and 5 genes.
The model file names no subsystems; reactions are grouped by the subsystem or pathway that their identifiers have in BiGG, VMH, KEGG or MetaCyc, so a group may be only a fragment of its pathway.

reaction | equation | compartment | EC | gene rule | PMID
ENTERES: Enterochelin Esterase | Enterochelin + 3 H2O → 3 2,3-dihydroxybenzoylserine + 2 H+ | cytosol | 3.1.1 | - | -
FEROpp: Ferroxidase | 4 Fe2+ + 4 H+ + O2 → 4 Iron (Fe3+) + 2 H2O | periplasm | 1.16.3.1 | bin1_SPAdes_re_assembly_contigs_fa_4 | -
Kabcpp: Potassium ABC transporter (periplasm) | ATP [cytosol] + H2O [cytosol] + Potassium [periplasm] → ADP [cytosol] + H+ [cytosol] + Potassium [cytosol] + Phosphate [cytosol] | several | 3.6.3.10, 3.6.3.12 | bin1_SPAdes_re_assembly_contigs_fa_27 | -
Kt2pp: Potassium transport in via proton symport (periplasm) | H+ [periplasm] + Potassium [periplasm] → H+ [cytosol] + Potassium [cytosol] | several | - | bin1_SPAdes_re_assembly_contigs_fa_49 | -
NH4tpp: Ammonia reversible transport (periplasm) | Ammonium [periplasm] ⇌ Ammonium [cytosol] | several | - | none (spontaneous) | -
PIt2rpp: Phosphate reversible transport via symport (periplasm) | H+ [periplasm] + Phosphate [periplasm] → H+ [cytosol] + Phosphate [cytosol] | several | - | bin1_SPAdes_re_assembly_contigs_fa_42 | -
SALCHS2FEexs: Salmochelin s2 Fe III sequestration | Iron (Fe3+) + Salmochelin-S2 → Salmochelin-S2-Fe-III | extracellular space | - | none (spontaneous) | -
MG2t3_2pp: Magnesium (Mg+2) transport in/out via proton antiport (periplasm) | 2 H+ [periplasm] + Magnesium [cytosol] → 2 H+ [cytosol] + Magnesium [periplasm] | several | - | - | -
MG2uabcpp: Magnesium (Mg+2) ABC transporter (ubtake, periplasm) | ATP [cytosol] + H2O [cytosol] + Magnesium [periplasm] → ADP [cytosol] + H+ [cytosol] + Magnesium [cytosol] + Phosphate [cytosol] | several | 3.6.3.2 | bin1_SPAdes_re_assembly_contigs_fa_7 | -
NI2t3pp: Nickle (Ni+2) transport out via proton antiport (periplasm) | H+ [periplasm] + Nickel [cytosol] → H+ [cytosol] + Nickel [periplasm] | several | - | - | -
NI2uabcpp: Nickel transport via ABC system (uptake, periplasm) | ATP [cytosol] + H2O [cytosol] + Nickel [periplasm] → ADP [cytosol] + H+ [cytosol] + Nickel [cytosol] + Phosphate [cytosol] | several | 3.6.3.24 | bin1_SPAdes_re_assembly_contigs_fa_7 | -

Genes: bin1_SPAdes_re_assembly_contigs_fa_4, bin1_SPAdes_re_assembly_contigs_fa_27, bin1_SPAdes_re_assembly_contigs_fa_49, bin1_SPAdes_re_assembly_contigs_fa_7, bin1_SPAdes_re_assembly_contigs_fa_42